A KEGG organism pathway
Organism: Pseudomonas aeruginosa PA1 (Prokaryotes > Bacteria > other Gammaproteobacteria > Pseudomonas)
Derived from the reference map by orthology, which does not show that the pathway is active here.

[Reaction sequence 1]
Step 1: Anthranilate => Catechol. Anthranilate + Oxygen + NADH + H+ <=> Catechol + Ammonia + CO2 + NAD+ (R00823, EC 1.14.12.1). Catalysed by anthranilate 1,2-dioxygenase (deaminating, decarboxylating) large subunit: PA1S_13085; anthranilate 1,2-dioxygenase (deaminating, decarboxylating) small subunit: PA1S_13080; anthranilate 1,2-dioxygenase reductase component: antC (PA1S_13075). Alternatively: Anthranilate + Oxygen + NADPH + H+ <=> Catechol + Ammonia + CO2 + NADP+ (R00825, EC 1.14.12.1). Catalysed by anthranilate 1,2-dioxygenase (deaminating, decarboxylating) large subunit: PA1S_13085; anthranilate 1,2-dioxygenase (deaminating, decarboxylating) small subunit: PA1S_13080; anthranilate 1,2-dioxygenase reductase component: antC.

[Further reactions]
  Benzoyl phosphate => Benzoate. Benzoyl phosphate + H2O <=> Benzoate + Orthophosphate (R01421, EC 3.6.1.7). Catalysed by acylphosphatase: PA1S_21640.
  Vanillate => 3,4-Dihydroxybenzoate. Vanillate + Oxygen + NADH + H+ <=> 3,4-Dihydroxybenzoate + NAD+ + H2O + Formaldehyde (R05274, EC 1.14.13.82). Catalysed by vanillate monooxygenase: PA1S_26620; vanillate monooxygenase ferredoxin subunit: PA1S_26625.
  4-Hydroxyphenylglyoxylate => 4-Hydroxybenzaldehyde. 4-Hydroxyphenylglyoxylate <=> 4-Hydroxybenzaldehyde + CO2 (R02672, EC 4.1.1.7). Catalysed by benzoylformate decarboxylase: PA1S_26605.
  alpha-Oxo-benzeneacetic acid => Benzaldehyde. alpha-Oxo-benzeneacetic acid <=> Benzaldehyde + CO2 (R01764, EC 4.1.1.7). Catalysed by benzoylformate decarboxylase: PA1S_26605.
  Phenol => 4-Hydroxybenzoate. 4-Hydroxybenzoate <=> Phenol + CO2 (R01238, EC 4.1.1.61). Catalysed by flavin prenyltransferase: PA1S_04735.
  Crotonoyl-CoA => (S)-3-Hydroxybutanoyl-CoA. (S)-3-Hydroxybutanoyl-CoA <=> Crotonoyl-CoA + H2O (R03026, EC 4.2.1.17). Catalysed by enoyl-CoA hydratase: PA1S_07455, PA1S_17870.
  Thiobenzamide => Thiobenzamide S-oxide. Thiobenzamide + Oxygen + NADPH + H+ <=> Thiobenzamide S-oxide + NADP+ + H2O (R07836, EC 1.14.13.-). Catalysed by monooxygenase: PA1S_14550, PA1S_19860.
  Thiobenzamide S-oxide => Thiobenzamide S,S-dioxide. Thiobenzamide S-oxide + NADPH + H+ + Oxygen <=> Thiobenzamide S,S-dioxide + NADP+ + H2O (R07837, EC 1.14.13.-). Catalysed by monooxygenase: PA1S_14550, PA1S_19860.
  Benzamide => Benzoate. Benzamide + H2O <=> Benzoate + Ammonia (R05590, EC 3.5.1.4). Catalysed by amidase: PA1S_01045, PA1S_04005, amiE (PA1S_08515), PA1S_23080, PA1S_23600.

This pathway is Aminobenzoate degradation - Pseudomonas aeruginosa PA1.
KEGG pathway paep00627
Class: Metabolism > Xenobiotics biodegradation and metabolism

[Modules complete in this genome]
  Anthranilate degradation, anthranilate => catechol (M00637)
